Transport, extracellular in an organism or community that the file does not name
Subsystem of bin15.mdl (vicru93/Community-scale-metabolic-modelling-in-AD), a genome-scale metabolic model of an organism or community that the file does not name. It holds 11 reactions and 8 genes.
The model file names no subsystems; reactions are grouped by the subsystem or pathway that their identifiers have in BiGG, VMH, KEGG or MetaCyc, so a group may be only a fragment of its pathway.

reaction | equation | compartment | EC | gene rule | PMID
Proton sodium antiport | H+ [cytosol] + Na+ [extracellular space] <-> H+ [extracellular space] + Na+ [cytosol] | several | - | (bin15_SPAdes_re-assembly_contigs.fa_assembly.RAST.CDS.1155_mRNA and bin15_SPAdes_re-assembly_contigs.fa_assembly.RAST.CDS.1155) or (bin15_SPAdes_re-assembly_contigs.fa_assembly.RAST.CDS.1216 and bin15_SPAdes_re-assembly_contigs.fa_assembly.RAST.CDS.1216_mRNA) | -
Uracil permease | H+ [extracellular space] + Uracil [extracellular space] <-> H+ [cytosol] + Uracil [cytosol] | several | 2.A.40.-.- | bin15_SPAdes_re-assembly_contigs.fa_assembly.RAST.CDS.2151 and bin15_SPAdes_re-assembly_contigs.fa_assembly.RAST.CDS.2151_mRNA | -
iron (II) transport via diffusion (extracellular to periplasm) | Fe2+ [cytosol] <-> Fe2+ [extracellular space] | several | - | bin15_SPAdes_re-assembly_contigs.fa_assembly.RAST.CDS.389 and bin15_SPAdes_re-assembly_contigs.fa_assembly.RAST.CDS.389_mRNA | -
pyruvate reversible transport via proton symport | Pyruvate [extracellular space] + H+ [extracellular space] <-> Pyruvate [cytosol] + H+ [cytosol] | several | - | - | -
Ammonia transport via diffusion | NH3 [extracellular space] <-> NH3 [cytosol] | several | - | - | -
acetate reversible transport via proton symport | Acetate [extracellular space] + H+ [extracellular space] <-> Acetate [cytosol] + H+ [cytosol] | several | 2.A.1.13.- | - | -
O2 transport via diffusion | O2 [extracellular space] -> O2 [cytosol] | several | - | - | -
sulfite transport via diffusion (extracellular to periplasm) | Sulfite [cytosol] <-> Sulfite [extracellular space] | several | - | - | -
Thiamine transporter | H+ [extracellular space] + Thiamin [extracellular space] -> Thiamin [cytosol] + H+ [cytosol] | several | - | - | -
GABA-specific permease | H+ [extracellular space] + 5-Aminolevulinate [extracellular space] -> H+ [cytosol] + 5-Aminolevulinate [cytosol] | several | - | - | -
NADP transporter | NADP [extracellular space] -> NADP [cytosol] | several | - | - | -

Genes: bin15_SPAdes_re-assembly_contigs.fa_assembly.RAST.CDS.1155_mRNA, bin15_SPAdes_re-assembly_contigs.fa_assembly.RAST.CDS.1155, bin15_SPAdes_re-assembly_contigs.fa_assembly.RAST.CDS.1216, bin15_SPAdes_re-assembly_contigs.fa_assembly.RAST.CDS.1216_mRNA, bin15_SPAdes_re-assembly_contigs.fa_assembly.RAST.CDS.2151, bin15_SPAdes_re-assembly_contigs.fa_assembly.RAST.CDS.2151_mRNA, bin15_SPAdes_re-assembly_contigs.fa_assembly.RAST.CDS.389, bin15_SPAdes_re-assembly_contigs.fa_assembly.RAST.CDS.389_mRNA